Peptide metabolism in Bacillus wiedmannii BAG6X1 1
Subsystem of AGORA2 Bacillus wiedmannii BAG6X1 1, a genome-scale metabolic model of Bacillus wiedmannii BAG6X1 1, version 2.01. It holds 18 reactions and 7 genes.

reaction | equation | compartment | EC | gene rule | PMID
ALAASP1c: Hydrolysis of L-alanyl-L-aspartate | L-alanyl-L-aspartate + H2O ⇌ L-alanine + L-aspartate | cytosol | 3.4.11.23 | (Bacillus_wiedmannii_BAG6X1_1__.RAST.CDS.5601 or Bacillus_wiedmannii_BAG6X1_1__.RAST.CDS.1039 or Bacillus_wiedmannii_BAG6X1_1__.RAST.CDS.5099) or Bacillus_wiedmannii_BAG6X1_1__.RAST.CDS.4655 or (Bacillus_wiedmannii_BAG6X1_1__.RAST.CDS.3911 or Bacillus_wiedmannii_BAG6X1_1__.RAST.CDS.3574) or Bacillus_wiedmannii_BAG6X1_1__.RAST.CDS.1994 | -
ALAGLN1c: Hydrolysis of L-alanyl-L-glutamine | L-alanyl-L-glutamine + H2O ⇌ L-alanine + L-glutamine | cytosol | 3.4.11.23 | (Bacillus_wiedmannii_BAG6X1_1__.RAST.CDS.1039 or Bacillus_wiedmannii_BAG6X1_1__.RAST.CDS.5099 or Bacillus_wiedmannii_BAG6X1_1__.RAST.CDS.5601) or Bacillus_wiedmannii_BAG6X1_1__.RAST.CDS.4655 or (Bacillus_wiedmannii_BAG6X1_1__.RAST.CDS.3911 or Bacillus_wiedmannii_BAG6X1_1__.RAST.CDS.3574) or Bacillus_wiedmannii_BAG6X1_1__.RAST.CDS.1994 | -
ALAGLU1c: Hydrolysis of L-alanyl-L-glutamate | L-alanyl-L-glutamate + H2O ⇌ L-alanine + L-glutamate | cytosol | 3.4.11.23 | (Bacillus_wiedmannii_BAG6X1_1__.RAST.CDS.5099 or Bacillus_wiedmannii_BAG6X1_1__.RAST.CDS.1039 or Bacillus_wiedmannii_BAG6X1_1__.RAST.CDS.5601) or Bacillus_wiedmannii_BAG6X1_1__.RAST.CDS.4655 or (Bacillus_wiedmannii_BAG6X1_1__.RAST.CDS.3911 or Bacillus_wiedmannii_BAG6X1_1__.RAST.CDS.3574) or Bacillus_wiedmannii_BAG6X1_1__.RAST.CDS.1994 | -
ALAGLY1c: Hydrolysis of L-alanylglycine | L-alanylglycine + H2O ⇌ L-alanine + Glycine | cytosol | 3.4.11.23 | (Bacillus_wiedmannii_BAG6X1_1__.RAST.CDS.5099 or Bacillus_wiedmannii_BAG6X1_1__.RAST.CDS.1039 or Bacillus_wiedmannii_BAG6X1_1__.RAST.CDS.5601) or Bacillus_wiedmannii_BAG6X1_1__.RAST.CDS.4655 or (Bacillus_wiedmannii_BAG6X1_1__.RAST.CDS.3911 or Bacillus_wiedmannii_BAG6X1_1__.RAST.CDS.3574) or Bacillus_wiedmannii_BAG6X1_1__.RAST.CDS.1994 | -
ALAHIS1c: Hydrolysis of L-alanyl-L-histidine | L-alanyl-L-histidine + H2O ⇌ L-alanine + L-histidine | cytosol | 3.4.11.23 | (Bacillus_wiedmannii_BAG6X1_1__.RAST.CDS.1039 or Bacillus_wiedmannii_BAG6X1_1__.RAST.CDS.5099 or Bacillus_wiedmannii_BAG6X1_1__.RAST.CDS.5601) or Bacillus_wiedmannii_BAG6X1_1__.RAST.CDS.4655 or (Bacillus_wiedmannii_BAG6X1_1__.RAST.CDS.3574 or Bacillus_wiedmannii_BAG6X1_1__.RAST.CDS.3911) or Bacillus_wiedmannii_BAG6X1_1__.RAST.CDS.1994 | -
ALALEU1c: Hydrolysis of L-alanyl-L-leucine | L-alanyl-L-leucine + H2O ⇌ L-alanine + L-leucine | cytosol | 3.4.11.23 | (Bacillus_wiedmannii_BAG6X1_1__.RAST.CDS.1039 or Bacillus_wiedmannii_BAG6X1_1__.RAST.CDS.5099 or Bacillus_wiedmannii_BAG6X1_1__.RAST.CDS.5601) or Bacillus_wiedmannii_BAG6X1_1__.RAST.CDS.4655 or (Bacillus_wiedmannii_BAG6X1_1__.RAST.CDS.3911 or Bacillus_wiedmannii_BAG6X1_1__.RAST.CDS.3574) or Bacillus_wiedmannii_BAG6X1_1__.RAST.CDS.1994 | -
ALATHR1c: Hydrolysis of L-alanyl-L-threonine | L-alanyl-L-threonine + H2O ⇌ L-alanine + L-threonine | cytosol | 3.4.11.23 | (Bacillus_wiedmannii_BAG6X1_1__.RAST.CDS.5099 or Bacillus_wiedmannii_BAG6X1_1__.RAST.CDS.1039 or Bacillus_wiedmannii_BAG6X1_1__.RAST.CDS.5601) or Bacillus_wiedmannii_BAG6X1_1__.RAST.CDS.4655 or (Bacillus_wiedmannii_BAG6X1_1__.RAST.CDS.3574 or Bacillus_wiedmannii_BAG6X1_1__.RAST.CDS.3911) or Bacillus_wiedmannii_BAG6X1_1__.RAST.CDS.1994 | -
METALA1c: Hydrolysis of L-methionyl-L-alanine | H2O + L-methionyl-L-alanine ⇌ L-alanine + L-methionine | cytosol | 3.4.11.23 | (Bacillus_wiedmannii_BAG6X1_1__.RAST.CDS.5601 or Bacillus_wiedmannii_BAG6X1_1__.RAST.CDS.5099 or Bacillus_wiedmannii_BAG6X1_1__.RAST.CDS.1039) or Bacillus_wiedmannii_BAG6X1_1__.RAST.CDS.4655 or (Bacillus_wiedmannii_BAG6X1_1__.RAST.CDS.3911 or Bacillus_wiedmannii_BAG6X1_1__.RAST.CDS.3574) or Bacillus_wiedmannii_BAG6X1_1__.RAST.CDS.1994 | -
GLYMET1c: Hydrolysis of Glycyl-L-methionine | Glycyl-L-methionine + H2O ⇌ Glycine + L-methionine | cytosol | 3.4.11.23 | (Bacillus_wiedmannii_BAG6X1_1__.RAST.CDS.5601 or Bacillus_wiedmannii_BAG6X1_1__.RAST.CDS.1039 or Bacillus_wiedmannii_BAG6X1_1__.RAST.CDS.5099) or Bacillus_wiedmannii_BAG6X1_1__.RAST.CDS.4655 or (Bacillus_wiedmannii_BAG6X1_1__.RAST.CDS.3911 or Bacillus_wiedmannii_BAG6X1_1__.RAST.CDS.3574) or Bacillus_wiedmannii_BAG6X1_1__.RAST.CDS.1994 | -
GLYASN1c: Hydrolysis of Glycyl-L-asparagine | Glycyl-L-asparagine + H2O ⇌ L-asparagine + Glycine | cytosol | 3.4.11.23 | (Bacillus_wiedmannii_BAG6X1_1__.RAST.CDS.1039 or Bacillus_wiedmannii_BAG6X1_1__.RAST.CDS.5099 or Bacillus_wiedmannii_BAG6X1_1__.RAST.CDS.5601) or Bacillus_wiedmannii_BAG6X1_1__.RAST.CDS.4655 or (Bacillus_wiedmannii_BAG6X1_1__.RAST.CDS.3574 or Bacillus_wiedmannii_BAG6X1_1__.RAST.CDS.3911) or Bacillus_wiedmannii_BAG6X1_1__.RAST.CDS.1994 | -
GLYASP1c: Hydrolysis of Glycyl-L-aspartate | Glycyl-L-aspartate + H2O ⇌ L-aspartate + Glycine | cytosol | 3.4.11.23 | (Bacillus_wiedmannii_BAG6X1_1__.RAST.CDS.1039 or Bacillus_wiedmannii_BAG6X1_1__.RAST.CDS.5099 or Bacillus_wiedmannii_BAG6X1_1__.RAST.CDS.5601) or Bacillus_wiedmannii_BAG6X1_1__.RAST.CDS.4655 or (Bacillus_wiedmannii_BAG6X1_1__.RAST.CDS.3574 or Bacillus_wiedmannii_BAG6X1_1__.RAST.CDS.3911) or Bacillus_wiedmannii_BAG6X1_1__.RAST.CDS.1994 | -
GLYGLN1c: Hydrolysis of Glycyl-L-glutamine | Glycyl-L-glutamine + H2O ⇌ L-glutamine + Glycine | cytosol | 3.4.11.23 | (Bacillus_wiedmannii_BAG6X1_1__.RAST.CDS.1039 or Bacillus_wiedmannii_BAG6X1_1__.RAST.CDS.5099 or Bacillus_wiedmannii_BAG6X1_1__.RAST.CDS.5601) or Bacillus_wiedmannii_BAG6X1_1__.RAST.CDS.4655 or (Bacillus_wiedmannii_BAG6X1_1__.RAST.CDS.3574 or Bacillus_wiedmannii_BAG6X1_1__.RAST.CDS.3911) or Bacillus_wiedmannii_BAG6X1_1__.RAST.CDS.1994 | -
GLYGLU1c: Hydrolysis of Glycyl-L-glutamate | Glycyl-L-glutamate + H2O ⇌ L-glutamate + Glycine | cytosol | 3.4.11.23 | (Bacillus_wiedmannii_BAG6X1_1__.RAST.CDS.5601 or Bacillus_wiedmannii_BAG6X1_1__.RAST.CDS.5099 or Bacillus_wiedmannii_BAG6X1_1__.RAST.CDS.1039) or Bacillus_wiedmannii_BAG6X1_1__.RAST.CDS.4655 or (Bacillus_wiedmannii_BAG6X1_1__.RAST.CDS.3574 or Bacillus_wiedmannii_BAG6X1_1__.RAST.CDS.3911) or Bacillus_wiedmannii_BAG6X1_1__.RAST.CDS.1994 | -
GLYLEUHYDROc: Hydrolysis of Glycylleucine | Glycylleucine + H2O ⇌ Glycine + L-leucine | cytosol | 3.4.11.2 | (Bacillus_wiedmannii_BAG6X1_1__.RAST.CDS.5099 or Bacillus_wiedmannii_BAG6X1_1__.RAST.CDS.1039 or Bacillus_wiedmannii_BAG6X1_1__.RAST.CDS.5601) or Bacillus_wiedmannii_BAG6X1_1__.RAST.CDS.4655 or (Bacillus_wiedmannii_BAG6X1_1__.RAST.CDS.3911 or Bacillus_wiedmannii_BAG6X1_1__.RAST.CDS.3574) or Bacillus_wiedmannii_BAG6X1_1__.RAST.CDS.1994 | -
GLYPHEHYc: Hydrolysis of Glycylphenylalanine | Glycylphenylalanine + H2O ⇌ Glycine + L-phenylalanine | cytosol | 3.4.11.2 | (Bacillus_wiedmannii_BAG6X1_1__.RAST.CDS.5099 or Bacillus_wiedmannii_BAG6X1_1__.RAST.CDS.1039 or Bacillus_wiedmannii_BAG6X1_1__.RAST.CDS.5601) or Bacillus_wiedmannii_BAG6X1_1__.RAST.CDS.4655 or (Bacillus_wiedmannii_BAG6X1_1__.RAST.CDS.3574 or Bacillus_wiedmannii_BAG6X1_1__.RAST.CDS.3911) or Bacillus_wiedmannii_BAG6X1_1__.RAST.CDS.1994 | -
GLYPROPRO1c: Hydrolysis of Prolylglycine | Glycylproline + H2O ⇌ Glycine + L-proline | cytosol | 3.4.13.18 | (Bacillus_wiedmannii_BAG6X1_1__.RAST.CDS.5601 or Bacillus_wiedmannii_BAG6X1_1__.RAST.CDS.1039 or Bacillus_wiedmannii_BAG6X1_1__.RAST.CDS.5099) or Bacillus_wiedmannii_BAG6X1_1__.RAST.CDS.4655 or (Bacillus_wiedmannii_BAG6X1_1__.RAST.CDS.3911 or Bacillus_wiedmannii_BAG6X1_1__.RAST.CDS.3574) or Bacillus_wiedmannii_BAG6X1_1__.RAST.CDS.1994 | -
GLYTYR1c: Hydrolysis of Glycyl-L-tyrosine | Glycyl-L-tyrosine + H2O ⇌ Glycine + L-tyrosine | cytosol | 3.4.11.23 | (Bacillus_wiedmannii_BAG6X1_1__.RAST.CDS.5601 or Bacillus_wiedmannii_BAG6X1_1__.RAST.CDS.1039 or Bacillus_wiedmannii_BAG6X1_1__.RAST.CDS.5099) or Bacillus_wiedmannii_BAG6X1_1__.RAST.CDS.4655 or (Bacillus_wiedmannii_BAG6X1_1__.RAST.CDS.3911 or Bacillus_wiedmannii_BAG6X1_1__.RAST.CDS.3574) or Bacillus_wiedmannii_BAG6X1_1__.RAST.CDS.1994 | -
AMPTASEGC: Gly-Cys aminopeptidase | Gly-Cys + H2O → L-cysteine + Glycine | cytosol | - | (Bacillus_wiedmannii_BAG6X1_1__.RAST.CDS.5601 or Bacillus_wiedmannii_BAG6X1_1__.RAST.CDS.1039 or Bacillus_wiedmannii_BAG6X1_1__.RAST.CDS.5099) or Bacillus_wiedmannii_BAG6X1_1__.RAST.CDS.4655 or (Bacillus_wiedmannii_BAG6X1_1__.RAST.CDS.3574 or Bacillus_wiedmannii_BAG6X1_1__.RAST.CDS.3911) or Bacillus_wiedmannii_BAG6X1_1__.RAST.CDS.1994 | -

Genes: Bacillus_wiedmannii_BAG6X1_1__.RAST.CDS.5601, Bacillus_wiedmannii_BAG6X1_1__.RAST.CDS.1039, Bacillus_wiedmannii_BAG6X1_1__.RAST.CDS.5099, Bacillus_wiedmannii_BAG6X1_1__.RAST.CDS.4655, Bacillus_wiedmannii_BAG6X1_1__.RAST.CDS.3911, Bacillus_wiedmannii_BAG6X1_1__.RAST.CDS.3574, Bacillus_wiedmannii_BAG6X1_1__.RAST.CDS.1994